One subsystem of Brevibacterium_linens_Metacyc (JunGeng/Microbiota-D3), a genome-scale metabolic model of Brevibacterium linens: 9 reactions and 13 genes.

- acetyl-CoA + oxaloacetate + H2O => citrate + CoA + H+ in the system. citrate synthase (EC 2.3.3.16, 2.3.3.1), encoded by WP_039210573.1 or WP_062861260.1.
- citrate <=> cis-aconitate + H2O in the system. citrate hydro-lyase;citrate dehydratase;citrate hydro-lyase (cis-aconitate-forming);aconitase;aconitate hydratase;Cytoplasmic aconitate hydratase, encoded by WP_062860973.1 or WP_062861796.1.
- cis-aconitate + H2O <=> D-threo-isocitrate in the system. D-threo-isocitrate hydro-lyase (cis-aconitate-forming);aconitate hydratase;aconitase, encoded by WP_062860973.1 or WP_062861796.1.
- D-threo-isocitrate <=> glyoxylate + succinate in the system. isocitrate lyase (EC 4.1.3.1), encoded by WP_062239585.1.
- acetyl-CoA + glyoxylate + H2O => CoA + (S)-malate + H+ in the system. malate synthase;malate synthase G;Malate synthase G GlcB;malate synthase A (EC 2.3.3.9), encoded by WP_039206626.1 or WP_062860674.1 or WP_062861226.1.
- (S)-malate <=> fumarate + H2O in the system. fumarase;fumarate hydratase;fumarase C;fumarase A;fumarase B (EC 4.2.1.2), encoded by WP_062861440.1.
- ETR-Quinones + succinate => ETR-Quinols + fumarate in the system. succinate dehydrogenase (quinone) (EC 1.3.5.1), encoded by WP_062862060.1.
- ATP + CoA + succinate <=> ADP + phosphate + succinyl-CoA in the system. succinyl-CoA synthetase (ADP-forming);succinate-CoA ligase;Succinyl-CoA ligase;succinyl-CoA ligase (EC 6.2.1.5), encoded by WP_039209737.1 or WP_062862054.1.
- NADP+ + D-threo-isocitrate <=> 2-oxoglutarate + CO2 + NADPH in the system. isocitrate dehydrogenase;NADP-dependent isocitrate dehydrogenase;NADP+-dependent isocitrate dehydrogenase (EC 1.1.1.42), encoded by WP_062861510.1.

Subsystem: TCA cycle V (2-oxoglutarate:ferredoxin oxidoreductase)